# ABC transporters - Acidithiobacillus sp. M4-SHS-6
KEGG pathway acms02010
Organism: Acidithiobacillus sp. M4-SHS-6 (Prokaryotes > Bacteria > other Pseudomonadota > Acidithiobacillus)
Genes are placed on KEGG's reference pathway by orthology. The organism may not use every step.
Only part of this genome's gene assignments is listed here.
Class: Environmental Information Processing > Membrane transport

The ATP-binding cassette (ABC) transporters form one of the largest known protein families, and are widespread in bacteria, archaea, and eukaryotes. They couple ATP hydrolysis to active transport of a wide variety of substrates such as ions, sugars, lipids, sterols, peptides, proteins, and drugs. The structure of a prokaryotic ABC transporter usually consists of three components; typically two integral membrane proteins each having six transmembrane segments, two peripheral proteins that bind and hydrolyze ATP, and a periplasmic (or lipoprotein) substrate-binding protein. Many of the genes for the three components form operons as in fact observed in many bacterial and archaeal genomes. On the other hand, in a typical eukaryotic ABC transporter, the membrane spanning protein and the ATP-binding protein are fused, forming a multi-domain protein with the membrane-spanning domain (MSD) and the nucleotide-binding domain (NBD).

## Interactions and regulation (reference wiring, genes placed by orthology)
- Key: -> activation, -| inhibition, => induced expression, =| repressed expression, --- binding, -+- dissociation, ..> indirect effect, -/- lost interaction, ... state change.
- Orthophosphate is linked to the complex of pstC + pstS (relation type not given)
- Lipopolysaccharide is linked to the complex of lptB + lptG (relation type not given)
- AI-2/D-Ribose/D-Xylose is linked to ACJU26_01185 [rbsB]/ACJU26_15460 [rbsB] (relation type not given)

## Genes
- pstC (ACJU26_01355): phosphate transport system permease protein [K02037]
- pstC (ACJU26_08430): phosphate transport system permease protein [K02037]
- pstS (ACJU26_01360): phosphate transport system substrate-binding protein [K02040]
- pstS (ACJU26_08435): phosphate transport system substrate-binding protein [K02040]
- lptB (ACJU26_15070): lipopolysaccharide export system ATP-binding protein [K06861; EC 7.5.2.5]
- ftsX (ACJU26_13345): cell division transport system permease protein [K09811]
- ftsE (ACJU26_13350): cell division transport system ATP-binding protein [K09812]
- ACJU26_01185: sugar ABC transporter substrate-binding protein [K10439]
- ACJU26_15460: substrate-binding domain-containing protein [K10439]
- lptG (ACJU26_11175): lipopolysaccharide export system permease protein [K11720]
- cydC (ACJU26_10235): ATP-binding cassette, subfamily C, bacterial CydC [K16012]
- cydD (ACJU26_10240): ATP-binding cassette, subfamily C, bacterial CydD [K16013]
